iNovo_hypo_demeth_2022 (GLBRC/iNovo): genome-scale metabolic model of an organism or community that the file does not name
File iNovo_hypo_demeth_2022.xml in the GitHub repository GLBRC/iNovo.

The model has 645 reactions, 602 metabolites and 507 genes. Metabolites by compartment: cytosol 531, periplasm 36, extracellular space 35.
The model file names no subsystems; reactions are grouped by the subsystem or pathway that their identifiers have in BiGG, VMH, KEGG or MetaCyc, so a group may be only a fragment of its pathway.

Subsystems (reactions, genes):
- Transport: 72, 17
- Reactions with no subsystem: 57, 53
- Fatty acid biosynthesis: 38, 13
- Purine metabolism: 35, 33
- Exchange and demand reactions: 33, 0
- Pyrimidine metabolism: 32, 24
- Valine, leucine and isoleucine degradation: 29, 33
- Glycolysis / Gluconeogenesis: 20, 24
- Phenylalanine, tyrosine and tryptophan biosynthesis: 19, 19
- Glycerophospholipid metabolism: 19, 10
- Glycine, serine and threonine metabolism: 18, 20
- Arginine and proline metabolism: 16, 14
- Valine, leucine and isoleucine biosynthesis: 16, 10
- Biotin metabolism: 15, 18
- Pentose phosphate pathway: 12, 12
- Terpenoid backbone biosynthesis: 12, 9
- Nicotinate and nicotinamide metabolism: 11, 11
- Cysteine and methionine metabolism: 11, 14
- Citrate cycle (TCA cycle): 11, 15
- Alanine, aspartate and glutamate metabolism: 10, 16
- Ubiquinone and other terpenoid-quinone biosynthesis: 10, 11
- Amino sugar and nucleotide sugar metabolism: 9, 9
- Riboflavin metabolism: 9, 9
- Lysine biosynthesis: 9, 11
- Benzoate degradation: 9, 15
- Carotenoid biosynthesis: 9, 5
- Porphyrin and chlorophyll metabolism: 8, 10
- Thiamine metabolism: 8, 7
- Histidine metabolism: 8, 10
- Pantothenate and CoA biosynthesis: 7, 8
- Pentose and glucuronate interconversions: 7, 9
- Folate biosynthesis: 7, 5
- Glyoxylate and dicarboxylate metabolism: 6, 10
- Glutathione metabolism: 6, 10
- Galactose metabolism: 5, 7
- Phenylalanine metabolism: 4, 9
- Fructose and mannose metabolism: 4, 5
- One carbon pool by folate: 4, 5
- Starch and sucrose metabolism: 3, 10
- Methane metabolism: 3, 4
- Peptidoglycan biosynthesis: 3, 4
- Vitamin B6 metabolism: 2, 2
- Synthesis and degradation of ketone bodies: 2, 5
- Glycerolipid metabolism: 2, 4
- Sulfur metabolism: 2, 2
- D-Glutamine and D-glutamate metabolism: 2, 3
- Biomass and maintenance functions: 1, 1
- (aminomethyl)phosphonate degradation: 1, 0
- Fatty Acid Degradation: 1, 9
- superpathway of chorismate metabolism: 1, 3
- beta-alanine biosynthesis II: 1, 2
- Toluene degradation: 1, 1
- beta-Alanine metabolism: 1, 1
- superpathway of branched chain amino acid biosynthesis: 1, 1
- Polycyclic aromatic hydrocarbon degradation: 1, 1
- Fluorobenzoate degradation: 1, 1
- Nitrogen metabolism: 1, 2

Biomass reaction biomass: 43.8511 water + 43.8812 ATP + 0.00545711 CoA + 0.262681 Diphosphate + 5.5496e-05 FAD + 5.5496e-05 Pyridoxal phosphate + 5.5496e-05 S-Adenosyl-L-methionine + 0.000924934 Adenosine 5'-monophosphate + 4.62467e-05 Acetyl-CoA + 0.347739 L-glutamate + 0.479963 Glycine + 0.710053 Alanine + 0.0611581 GTP + 0.144718 Lysine + 0.289956 L-Aspartate + 5.5496e-05 Glutathione + 0.373767 L-Arginine + 0.0593698 CTP + 0.138991 L-glutamine + 0.237378 Serine + 5.5496e-05 Thiamin diphosphate + 0.13743 L-Methionine + 0.028612 UTP + 0.0546595 Tryptophan + 0.176993 Phenylalanine + 0.104634 Tyrosine + 2.7748e-06 Succinyl-CoA + 0.0619475 L-Cysteine + 0.0027748 alpha-D-Glucose 1-phosphate + 0.47788 L-leucine + 0.00887857 dATP + 0.118169 Histidine + 0.281106 L-Proline + 0.123374 Asparagine + 0.0163726 Phosphatidylcholine + 0.392507 L-valine + 0.271736 Threonine + 0.00887857 dADP + 0.0458767 Hexadecanoic acid + 5.5496e-05 Riboflavin + 0.0165707 dGTP + 0.0388472 Spermidine + 0.0368384 Phosphatidylglycerol + 0.0327452 Phosphatidylethanolamine + 0.251954 L-isoleucine + 0.0462467 5-Methyltetrahydrofolate + 0.0165707 dCTP + 0.00887857 dTTP + 0.0253432 UDP-N-acetylmuramoyl-L-alanyl-D-glutamate + 0.083799 Octadecanoic acid + 5.45711e-05 di-trans,poly-cis-Undecaprenyl diphosphate + 5.5496e-05 Biotinyl-5'-AMP + 0.00102329 Cardiolipin + 6.47454e-05 Zeaxanthin + 0.0458767 Tetradecanoic acid + 5.5496e-05 Ubiquinone-8 + 5.5496e-05 Heme O + 0.00771395 sphingoglycolipid => 43.8511 ADP + 43.8511 Orthophosphate